Vitamin B2 metabolism in Helicobacter pylori NQ392
Subsystem of AGORA2 Helicobacter pylori NQ392, a genome-scale metabolic model of Helicobacter pylori NQ392, version 2.01. It holds 10 reactions and 10 genes.
Reactions are grouped by the subsystem they have in other AGORA2 strains.

1. 3,4-Dihydroxy-2-butanone-4-phosphate synthase (DB4PS), EC 4.1.99.12
   D-ribulose 5-phosphate(2-) => 3,4-dihydroxy-2-butanone 4-phosphate + Formate + proton  (cytoplasm)
   Genes: HPNQ392_RS07835 and (HPNQ392_RS07835 or WP_000825030.1 or HPNQ392_RS07825)
   MetaNetX MNXR26412

2. riboflavin synthase (RBFSa), EC 2.5.1.9
   4-(1-D-Ribitylamino)-5-aminouracil + 3,4-dihydroxy-2-butanone 4-phosphate => 6,7-Dimethyl-8-(1-D-ribityl)lumazine + 2 Water + hydrogenphosphate  (cytoplasm)
   Genes: WP_001165606.1 or HPNQ392_RS01610
   MetaNetX MNXR82301

3. riboflavin synthase (RBFSb), EC 2.5.1.9
   2 6,7-Dimethyl-8-(1-D-ribityl)lumazine => 4-(1-D-Ribitylamino)-5-aminouracil + Riboflavin  (cytoplasm)
   Genes: HPNQ392_RS01705
   MetaNetX MNXR84099

4. Riboflavin Kinase (RBFK), EC 2.7.1.26
   ATP + Riboflavin => ADP + FMN + proton  (cytoplasm)
   Genes: HPNQ392_RS04965 and HPNQ392_RS04965
   KEGG R00549; MetaNetX MNXR103429

5. FMN Adenylyltransferase (FMNAT), EC 2.7.7.2
   ATP + FMN + proton => Flavin adenine dinucleotide oxidized + Diphosphate  (cytoplasm)
   Genes: HPNQ392_RS04965 and HPNQ392_RS04965
   Rhea 17240; KEGG R00161; MetaNetX MNXR95501

6. Ferroxidase (FERO), EC 1.16.3.1
   4 Fe2+ + 4 proton + O2 => 4 Fe3+ + 2 Water  (cytoplasm)
   Genes: HPNQ392_RS06285
   MetaNetX MNXR2250

7. GTP cyclohydrolase II (GTPCII), EC 3.5.4.25
   GTP + 3 Water => 2,5-Diamino-6-hydroxy-4-(5-phosphoribosylamino)-pyrimidine + Formate + 2 proton + Diphosphate  (cytoplasm)
   Genes: HPNQ392_RS07825 or WP_000825030.1 or HPNQ392_RS07835
   MetaNetX MNXR2835

8. diaminohydroxyphosphoribosylaminopyrimidine deaminase (DHPPDA), EC 3.5.4.26
   2,5-Diamino-6-hydroxy-4-(5-phosphoribosylamino)-pyrimidine + Water + proton => 5-Amino-6-(5-phosphoribosylamino)uracil + Ammonium  (cytoplasm)
   Genes: HPNQ392_RS03990 and HPNQ392_RS03990
   MetaNetX MNXR82287

9. 5-amino-6-(5-phosphoribosylamino)uracil reductase (APRAUR), EC 1.1.1.193
   5-Amino-6-(5-phosphoribosylamino)uracil + proton + Nicotinamide adenine dinucleotide phosphate - reduced => 5-Amino-6-(5-phosphoribitylamino)uracil + Nicotinamide adenine dinucleotide phosphate  (cytoplasm)
   Genes: HPNQ392_RS03990 or HPNQ392_RS03990
   MetaNetX MNXR745

10. GTP diphosphokinase (GTPDPK), EC 2.7.6.5
   ATP + GTP => AMP + Guanosine 3-diphosphate 5-triphosphate + proton  (cytoplasm)
   Genes: HPNQ392_RS05700
   MetaNetX MNXR69192

Genes: HPNQ392_RS03990, HPNQ392_RS07835, WP_000825030.1, HPNQ392_RS07825, HPNQ392_RS06285, HPNQ392_RS04965, HPNQ392_RS05700, WP_001165606.1, HPNQ392_RS01610, HPNQ392_RS01705